# Carbon metabolism - Ornithinimicrobium pulveris Y1847
KEGG pathway opu01200
Organism: Ornithinimicrobium pulveris Y1847
The steps and any description are KEGG's general ones. This genome's genes are matched to them by orthology.
Only part of this genome's gene assignments is listed here.
Class: Pathway map

Glycine cleavage system (module M00621, partly present):
(1) Glycine + Lipoylprotein => [Protein]-S8-aminomethyldihydrolipoyllysine + CO2. Reaction R03425.
(2) [Protein]-S8-aminomethyldihydrolipoyllysine + Tetrahydrofolate <=> Dihydrolipoylprotein + 5,10-Methylenetetrahydrofolate + Ammonia (R04125, EC 2.1.2.10). Catalysed by glycine cleavage system T protein (aminomethyltransferase): gcvT (ACQBAT_05740).
(3) Dihydrolipoylprotein => Lipoylprotein. Dihydrolipoylprotein + NAD+ <=> Lipoylprotein + NADH + H+ (R03815, EC 1.8.1.4). Catalysed by dihydrolipoyl dehydrogenase: lpdA (ACQBAT_05725), lpdA (ACQBAT_13275).
(4) From the substrate of step 2: Glycine + Tetrahydrofolate => Ammonia + 5,10-Methylenetetrahydrofolate. Glycine + Tetrahydrofolate + NAD+ <=> 5,10-Methylenetetrahydrofolate + Ammonia + CO2 + NADH + H+ (R01221, EC 1.4.1.27). Catalysed by dihydrolipoyl dehydrogenase: lpdA; glycine cleavage system T protein (aminomethyltransferase): gcvT.

Pentose phosphate pathway, oxidative phase, glucose-6P => ribulose-5P (module M00006, partly present):
(1) beta-D-Glucose 6-phosphate => D-Glucono-1,5-lactone 6-phosphate. Reaction R02736 or R10907.
(2) D-Glucono-1,5-lactone 6-phosphate => 6-Phospho-D-gluconate. Reaction R02035.
(3) 6-Phospho-D-gluconate => D-Ribulose 5-phosphate. 6-Phospho-D-gluconate + NADP+ <=> D-Ribulose 5-phosphate + CO2 + NADPH + H+ (R01528, EC 1.1.1.44). Catalysed by 6-phosphogluconate dehydrogenase: gnd (ACQBAT_00015). Alternatively: 6-Phospho-D-gluconate + NAD+ <=> D-Ribulose 5-phosphate + CO2 + NADH + H+ (R10221, EC 1.1.1.343). Catalysed by 6-phosphogluconate dehydrogenase: gnd.

Further reactions:
(R)-Methylmalonyl-CoA <=> Succinyl-CoA (R00833, EC 5.4.99.2). Catalysed by methylmalonyl-CoA mutase: scpA (ACQBAT_14475).
Fumarate <=> (S)-Malate. (S)-Malate <=> Fumarate + H2O (R01082, EC 4.2.1.2). Catalysed by fumarate hydratase, class II: fumC (ACQBAT_09635).
Succinate <=> Succinyl-CoA. ATP + Succinate + CoA <=> ADP + Orthophosphate + Succinyl-CoA (R00405, EC 6.2.1.5). Catalysed by succinyl-CoA synthetase alpha subunit: sucD (ACQBAT_11110); succinyl-CoA synthetase beta subunit: sucC (ACQBAT_11115).
alpha-D-Glucose => alpha-D-Glucose 6-phosphate. Polyphosphate + alpha-D-Glucose <=> Polyphosphate + alpha-D-Glucose 6-phosphate (R02189, EC 2.7.1.63). Catalysed by polyphosphate glucokinase: ppgK (ACQBAT_09255).
Phosphoenolpyruvate => Pyruvate. ATP + Pyruvate <=> ADP + Phosphoenolpyruvate (R00200, EC 2.7.1.40). Catalysed by pyruvate kinase: pyk (ACQBAT_08755).
Pyruvate => Acetyl-CoA. Pyruvate + CoA + NAD+ <=> Acetyl-CoA + CO2 + NADH + H+ (R00209, EC 1.2.1.104). Catalysed by dihydrolipoyl dehydrogenase: lpdA.
2-Oxoglutarate => Succinyl-CoA. 2-Oxoglutarate + CoA + NAD+ <=> Succinyl-CoA + CO2 + NADH + H+ (R08549, EC 1.2.1.105). Catalysed by dihydrolipoyl dehydrogenase: lpdA.
L-Serine => Ammonia + Pyruvate. L-Serine <=> Pyruvate + Ammonia (R00220, EC 4.3.1.19). Catalysed by threonine dehydratase: ilvA (ACQBAT_03205), ilvA (ACQBAT_14605).
